Biosynthesis of amino acids - Staphylococcus saprophyticus
KEGG pathway ssp01230
Organism: Staphylococcus saprophyticus (Prokaryotes > Bacteria > Bacilli > Staphylococcus)
Derived from the reference map by orthology, which does not show that the pathway is active here.
Class: Pathway map

This map presents a modular architecture of the biosynthesis pathways of twenty amino acids, which may be viewed as consisting of the core part and its extensions. The core part is the KEGG module for conversion of three-carbon compounds from glyceraldehyde-3P to pyruvate, together with the pathways around serine and glycine. This KEGG module is the most conserved one in the KEGG MODULE database and is found in almost all the completely sequenced genomes. The extensions are the pathways containing the reaction modules RM001, RM033, RM032, and RM002 for biosynthesis of branched-chain amino acids (left) and basic amino acids (bottom), and the pathways for biosynthesis of histidine and aromatic amino acids (top right). It is interesting to note that the so-called essential amino acids that cannot be synthesized in human and other organisms generally appear in these extensions. Furthermore, the bottom extension of basic amino acids appears to be most divergent containing multiple pathways for lysine biosynthesis and multiple gene sets for arginine biosynthesis.

## Valine/isoleucine biosynthesis, pyruvate => valine / 2-oxobutanoate => isoleucine (module M00019, complete in this genome)
(1) Pyruvate => (S)-2-Acetolactate. (S)-2-Acetolactate + CO2 <=> 2 Pyruvate (R00226, EC 2.2.1.6). Catalysed by acetolactate synthase I/II/III large subunit: SSP0082, SSP0824; acetolactate synthase I/III small subunit: SSP0823.
(2) (S)-2-Acetolactate <=> 3-Hydroxy-3-methyl-2-oxobutanoic acid (R05071, EC 1.1.1.86). Catalysed by ketol-acid reductoisomerase: SSP0822.
(3) 3-Hydroxy-3-methyl-2-oxobutanoic acid => (R)-2,3-Dihydroxy-3-methylbutanoate. (R)-2,3-Dihydroxy-3-methylbutanoate + NADP+ <=> 3-Hydroxy-3-methyl-2-oxobutanoic acid + NADPH + H+ (R04440, EC 1.1.1.86). Catalysed by ketol-acid reductoisomerase: SSP0822.
  Alternative to steps 2-3: (S)-2-Acetolactate => (R)-2,3-Dihydroxy-3-methylbutanoate. (R)-2,3-Dihydroxy-3-methylbutanoate + NADP+ <=> (S)-2-Acetolactate + NADPH + H+ (R04439, EC 1.1.1.86). Catalysed by ketol-acid reductoisomerase: SSP0822.
(4) (R)-2,3-Dihydroxy-3-methylbutanoate => 3-Methyl-2-oxobutanoic acid. (R)-2,3-Dihydroxy-3-methylbutanoate <=> 3-Methyl-2-oxobutanoic acid + H2O (R04441, EC 4.2.1.9). Catalysed by dihydroxy-acid dehydratase: SSP0825, SSP2293.
(5) 3-Methyl-2-oxobutanoic acid <=> L-Valine. L-Valine + 2-Oxoglutarate <=> 3-Methyl-2-oxobutanoic acid + L-Glutamate (R01214, EC 2.6.1.42). Catalysed by branched-chain amino acid aminotransferase: SSP2163.
(6) New starting compound: 2-Oxobutanoate => (S)-2-Aceto-2-hydroxybutanoate. Pyruvate + 2-Oxobutanoate <=> (S)-2-Aceto-2-hydroxybutanoate + CO2 (R08648, EC 2.2.1.6). Catalysed by acetolactate synthase I/II/III large subunit: SSP0082, SSP0824; acetolactate synthase I/III small subunit: SSP0823.
(7) (S)-2-Aceto-2-hydroxybutanoate <=> (R)-3-Hydroxy-3-methyl-2-oxopentanoate (R05069, EC 1.1.1.86). Catalysed by ketol-acid reductoisomerase: SSP0822.
(8) (R)-3-Hydroxy-3-methyl-2-oxopentanoate => (R)-2,3-Dihydroxy-3-methylpentanoate. (R)-2,3-Dihydroxy-3-methylpentanoate + NADP+ <=> (R)-3-Hydroxy-3-methyl-2-oxopentanoate + NADPH + H+ (R05068, EC 1.1.1.86). Catalysed by ketol-acid reductoisomerase: SSP0822.
(9) (R)-2,3-Dihydroxy-3-methylpentanoate => (S)-3-Methyl-2-oxopentanoic acid. (R)-2,3-Dihydroxy-3-methylpentanoate <=> (S)-3-Methyl-2-oxopentanoic acid + H2O (R05070, EC 4.2.1.9). Catalysed by dihydroxy-acid dehydratase: SSP0825, SSP2293.
(10) (S)-3-Methyl-2-oxopentanoic acid <=> L-Isoleucine. L-Isoleucine + 2-Oxoglutarate <=> (S)-3-Methyl-2-oxopentanoic acid + L-Glutamate (R02199, EC 2.6.1.42). Catalysed by branched-chain amino acid aminotransferase: SSP2163.

## Methionine biosynthesis, aspartate => homoserine => methionine (module M00017, complete in this genome)
(1) L-Aspartate => 4-Phospho-L-aspartate. ATP + L-Aspartate <=> ADP + 4-Phospho-L-aspartate (R00480, EC 2.7.2.4). Catalysed by aspartate kinase: SSP1357, SSP1439.
(2) 4-Phospho-L-aspartate => L-Aspartate 4-semialdehyde. L-Aspartate 4-semialdehyde + Orthophosphate + NADP+ <=> 4-Phospho-L-aspartate + NADPH + H+ (R02291, EC 1.2.1.11). Catalysed by aspartate-semialdehyde dehydrogenase: SSP1356.
(3) L-Aspartate 4-semialdehyde => L-Homoserine. L-Homoserine + NAD+ <=> L-Aspartate 4-semialdehyde + NADH + H+ (R01773, EC 1.1.1.3). Catalysed by homoserine dehydrogenase: SSP1438. Alternatively: L-Homoserine + NADP+ <=> L-Aspartate 4-semialdehyde + NADPH + H+ (R01775, EC 1.1.1.3). Catalysed by homoserine dehydrogenase: SSP1438.
(4) L-Homoserine => O-Succinyl-L-homoserine. Succinyl-CoA + L-Homoserine <=> CoA + O-Succinyl-L-homoserine (R01777, EC 2.3.1.46). Catalysed by homoserine O-acetyltransferase/O-succinyltransferase: SSP0012.
(5) O-Succinyl-L-homoserine => L-Cystathionine. O-Succinyl-L-homoserine + L-Cysteine <=> L-Cystathionine + Succinate (R03260, EC 2.5.1.48). Catalysed by cystathionine gamma-synthase: SSP2413.
(6) From the product of step 3: L-Homoserine => O-Phospho-L-homoserine. ATP + L-Homoserine <=> ADP + O-Phospho-L-homoserine (R01771, EC 2.7.1.39). Catalysed by homoserine kinase: SSP1436.
(7) O-Phospho-L-homoserine => L-Cystathionine. Reaction R13363. No gene is listed for this step.
(8) L-Cystathionine => L-Homocysteine. L-Cystathionine + H2O <=> L-Homocysteine + Ammonia + Pyruvate (R01286, EC 4.4.1.13). Catalysed by cysteine-S-conjugate beta-lyase: SSP2414.
(9) L-Homocysteine => L-Methionine. 5-Methyltetrahydrofolate + L-Homocysteine <=> Tetrahydrofolate + L-Methionine (R00946, EC 2.1.1.13). Catalysed by methionine synthase / methylenetetrahydrofolate reductase (NADH): SSP2415. Alternatively: 5-Methyltetrahydropteroyltri-L-glutamate + L-Homocysteine <=> Tetrahydropteroyltri-L-glutamate + L-Methionine (R04405, EC 2.1.1.14). Catalysed by 5-methyltetrahydropteroyltriglutamate--homocysteine methyltransferase: SSP2416.

## Shikimate pathway, phosphoenolpyruvate + erythrose-4P => chorismate (module M00022, complete in this genome)
(1) Phosphoenolpyruvate + D-Erythrose 4-phosphate => 2-Dehydro-3-deoxy-D-arabino-heptonate 7-phosphate. Phosphoenolpyruvate + D-Erythrose 4-phosphate + H2O <=> 2-Dehydro-3-deoxy-D-arabino-heptonate 7-phosphate + Orthophosphate (R01826, EC 2.5.1.54). Catalysed by 3-deoxy-7-phosphoheptulonate synthase / chorismate mutase: SSP1026.
(2) 2-Dehydro-3-deoxy-D-arabino-heptonate 7-phosphate => 3-Dehydroquinate. 2-Dehydro-3-deoxy-D-arabino-heptonate 7-phosphate <=> 3-Dehydroquinate + Orthophosphate (R03083, EC 4.2.3.4). Catalysed by 3-dehydroquinate synthase: SSP1279.
(3) 3-Dehydroquinate => 3-Dehydroshikimate. 3-Dehydroquinate <=> 3-Dehydroshikimate + H2O (R03084, EC 4.2.1.10). Catalysed by 3-dehydroquinate dehydratase I: SSP1873.
(4) 3-Dehydroshikimate => Shikimate. Shikimate + NADP+ <=> 3-Dehydroshikimate + NADPH + H+ (R02413, EC 1.1.1.25). Catalysed by shikimate dehydrogenase: SSP1162.
(5) Shikimate => Shikimate 3-phosphate. ATP + Shikimate <=> ADP + Shikimate 3-phosphate (R02412, EC 2.7.1.71). Catalysed by shikimate kinase: SSP1217.
(6) Shikimate 3-phosphate => 5-O-(1-Carboxyvinyl)-3-phosphoshikimate. Phosphoenolpyruvate + Shikimate 3-phosphate <=> Orthophosphate + 5-O-(1-Carboxyvinyl)-3-phosphoshikimate (R03460, EC 2.5.1.19). Catalysed by 3-phosphoshikimate 1-carboxyvinyltransferase: SSP1280.
(7) 5-O-(1-Carboxyvinyl)-3-phosphoshikimate => Chorismate. 5-O-(1-Carboxyvinyl)-3-phosphoshikimate <=> Chorismate + Orthophosphate (R01714, EC 4.2.3.5). Catalysed by chorismate synthase: SSP1278.

## Glycolysis, core module involving three-carbon compounds (module M00002, complete in this genome)
(1) Glycerone phosphate <=> D-Glyceraldehyde 3-phosphate. D-Glyceraldehyde 3-phosphate <=> Glycerone phosphate (R01015, EC 5.3.1.1). Catalysed by triosephosphate isomerase (TIM): SSP1914.
(2) D-Glyceraldehyde 3-phosphate <=> 3-Phospho-D-glyceroyl phosphate. D-Glyceraldehyde 3-phosphate + Orthophosphate + NAD+ <=> 3-Phospho-D-glyceroyl phosphate + NADH + H+ (R01061, EC 1.2.1.12, 1.2.1.59). Catalysed by glyceraldehyde 3-phosphate dehydrogenase (phosphorylating): SSP1916; glyceraldehyde-3-phosphate dehydrogenase (NAD(P)+) (phosphorylating): SSP1078. Alternatively: D-Glyceraldehyde 3-phosphate + Orthophosphate + NADP+ <=> 3-Phospho-D-glyceroyl phosphate + NADPH + H+ (R01063, EC 1.2.1.59). Catalysed by glyceraldehyde-3-phosphate dehydrogenase (NAD(P)+) (phosphorylating): SSP1078.
(3) 3-Phospho-D-glyceroyl phosphate <=> 3-Phospho-D-glycerate. ATP + 3-Phospho-D-glycerate <=> ADP + 3-Phospho-D-glyceroyl phosphate (R01512, EC 2.7.2.3). Catalysed by phosphoglycerate kinase: SSP1915.
(4) 3-Phospho-D-glycerate <=> 2-Phospho-D-glycerate. 2-Phospho-D-glycerate <=> 3-Phospho-D-glycerate (R01518, EC 5.4.2.11, 5.4.2.12). Catalysed by 2,3-bisphosphoglycerate-dependent phosphoglycerate mutase: SSP0483, SSP2337; 2,3-bisphosphoglycerate-independent phosphoglycerate mutase: SSP1913.
(5) 2-Phospho-D-glycerate <=> Phosphoenolpyruvate. 2-Phospho-D-glycerate <=> Phosphoenolpyruvate + H2O (R00658, EC 4.2.1.11). Catalysed by enolase 1/2/3: SSP1912.
(6) Phosphoenolpyruvate => Pyruvate. ATP + Pyruvate <=> ADP + Phosphoenolpyruvate (R00200, EC 2.7.1.40). Catalysed by pyruvate kinase: SSP1069.

## Tryptophan biosynthesis, chorismate => tryptophan (module M00023, complete in this genome)
(1) Chorismate => Anthranilate. Chorismate + Ammonia <=> Anthranilate + Pyruvate + H2O (R00985, EC 4.1.3.27). Catalysed by anthranilate synthase component I: SSP1379; anthranilate synthase component II: SSP1378. Alternatively: Chorismate + L-Glutamine <=> Anthranilate + Pyruvate + L-Glutamate (R00986, EC 4.1.3.27). Catalysed by anthranilate synthase component I: SSP1379; anthranilate synthase component II: SSP1378.
(2) Anthranilate => N-(5-Phospho-D-ribosyl)anthranilate. N-(5-Phospho-D-ribosyl)anthranilate + Diphosphate <=> Anthranilate + 5-Phospho-alpha-D-ribose 1-diphosphate (R01073, EC 2.4.2.18). Catalysed by anthranilate phosphoribosyltransferase: SSP1377.
(3) N-(5-Phospho-D-ribosyl)anthranilate <=> 1-(2-Carboxyphenylamino)-1-deoxy-D-ribulose 5-phosphate (R03509, EC 5.3.1.24). Catalysed by phosphoribosylanthranilate isomerase: SSP1375.
(4) 1-(2-Carboxyphenylamino)-1-deoxy-D-ribulose 5-phosphate => Indoleglycerol phosphate. 1-(2-Carboxyphenylamino)-1-deoxy-D-ribulose 5-phosphate <=> Indoleglycerol phosphate + CO2 + H2O (R03508, EC 4.1.1.48). Catalysed by indole-3-glycerol phosphate synthase: SSP1376.
(5) Indoleglycerol phosphate => L-Tryptophan. L-Serine + Indoleglycerol phosphate <=> L-Tryptophan + D-Glyceraldehyde 3-phosphate + H2O (R02722, EC 4.2.1.20). Catalysed by tryptophan synthase alpha chain: SSP1373; tryptophan synthase beta chain: SSP1374.

## Pentose phosphate pathway, non-oxidative phase, fructose-6P => ribose-5P (module M00007, complete in this genome)
(1) D-Fructose 6-phosphate + D-Glyceraldehyde 3-phosphate <=> D-Erythrose 4-phosphate + D-Xylulose 5-phosphate (R01067, EC 2.2.1.1). Catalysed by transketolase: SSP1416.
(2) D-Erythrose 4-phosphate + D-Fructose 6-phosphate <=> Sedoheptulose 7-phosphate + D-Glyceraldehyde 3-phosphate. Sedoheptulose 7-phosphate + D-Glyceraldehyde 3-phosphate <=> D-Erythrose 4-phosphate + D-Fructose 6-phosphate (R08575, EC 2.2.1.2). Catalysed by transaldolase: SSP0982.
(3) Sedoheptulose 7-phosphate + D-Glyceraldehyde 3-phosphate <=> D-Ribose 5-phosphate + D-Xylulose 5-phosphate (R01641, EC 2.2.1.1). Catalysed by transketolase: SSP1416.
(4) D-Xylulose 5-phosphate <=> D-Ribulose 5-phosphate. D-Ribulose 5-phosphate <=> D-Xylulose 5-phosphate (R01529, EC 5.1.3.1). Catalysed by ribulose-phosphate 3-epimerase: SSP1550.
(5) D-Ribulose 5-phosphate <=> D-Ribose 5-phosphate. D-Ribose 5-phosphate <=> D-Ribulose 5-phosphate (R01056, EC 5.3.1.6). Catalysed by ribose 5-phosphate isomerase A: SSP0568; ribose 5-phosphate isomerase B: SSP0527.

## Formaldehyde assimilation, ribulose monophosphate pathway (module M00345, complete in this genome)
(1) D-Ribulose 5-phosphate + Formaldehyde <=> D-arabino-Hex-3-ulose 6-phosphate (R05338, EC 4.1.2.43). Catalysed by 3-hexulose-6-phosphate synthase: SSP1619, SSP1626, SSP2148.
(2) D-arabino-Hex-3-ulose 6-phosphate <=> D-Fructose 6-phosphate (R05339, EC 5.3.1.27). Catalysed by 6-phospho-3-hexuloisomerase: SSP1618, SSP2147.
(3) D-Fructose 6-phosphate <=> D-Fructose 1,6-bisphosphate. ATP + D-Fructose 6-phosphate <=> ADP + D-Fructose 1,6-bisphosphate (R00756, EC 2.7.1.11). Catalysed by 6-phosphofructokinase 1: SSP1068.
(4) D-Fructose 1,6-bisphosphate <=> D-Glyceraldehyde 3-phosphate. D-Fructose 1,6-bisphosphate <=> Glycerone phosphate + D-Glyceraldehyde 3-phosphate (R01068, EC 4.1.2.13). Catalysed by fructose-bisphosphate aldolase, class I: SSP0191; fructose-bisphosphate aldolase, class II: SSP0759.

## Citrate cycle, first carbon oxidation, oxaloacetate => 2-oxoglutarate (module M00010, complete in this genome)
(1) Oxaloacetate + Acetyl-CoA => Citrate. Citrate + CoA <=> Acetyl-CoA + H2O + Oxaloacetate (R00351, EC 2.3.3.5). Catalysed by 2-methylcitrate synthase: SSP1071.
(2) Citrate => Isocitrate. Citrate <=> cis-Aconitate + H2O (R01325, EC 4.2.1.3). Catalysed by aconitate hydratase A / 2-methylisocitrate dehydratase: SSP1408. Then: Isocitrate <=> cis-Aconitate + H2O (R01900, EC 4.2.1.3). Catalysed by aconitate hydratase A / 2-methylisocitrate dehydratase: SSP1408. Alternatively: Citrate <=> Isocitrate (R01324, EC 4.2.1.3). Catalysed by aconitate hydratase A / 2-methylisocitrate dehydratase: SSP1408.
(3) Isocitrate => 2-Oxoglutarate. Isocitrate + NADP+ <=> Oxalosuccinate + NADPH + H+ (R01899, EC 1.1.1.42). Catalysed by isocitrate dehydrogenase: SSP1072. Then: Oxalosuccinate <=> 2-Oxoglutarate + CO2 (R00268, EC 1.1.1.42). Catalysed by isocitrate dehydrogenase: SSP1072. Alternatively: Isocitrate + NADP+ <=> 2-Oxoglutarate + CO2 + NADPH + H+ (R00267, EC 1.1.1.42). Catalysed by isocitrate dehydrogenase: SSP1072.

## Arginine biosynthesis, ornithine => arginine (module M00844, complete in this genome)
(1) Carbamoyl phosphate + L-Ornithine => L-Citrulline. Carbamoyl phosphate + L-Ornithine <=> Orthophosphate + L-Citrulline (R01398, EC 2.1.3.3). Catalysed by ornithine carbamoyltransferase: SSP0232.
(2) L-Citrulline + L-Aspartate => N-(L-Arginino)succinate. ATP + L-Citrulline + L-Aspartate <=> AMP + Diphosphate + N-(L-Arginino)succinate (R01954, EC 6.3.4.5). Catalysed by argininosuccinate synthase: SSP1814.
(3) N-(L-Arginino)succinate => L-Arginine + Fumarate. N-(L-Arginino)succinate <=> Fumarate + L-Arginine (R01086, EC 4.3.2.1). Catalysed by argininosuccinate lyase: SSP1815.

## Cysteine biosynthesis, serine => cysteine (module M00021, complete in this genome)
(1) L-Serine => O-Acetyl-L-serine. L-Serine + Acetyl-CoA <=> O-Acetyl-L-serine + CoA (R00586, EC 2.3.1.30). Catalysed by serine O-acetyltransferase: SSP2227.
(2) O-Acetyl-L-serine + Hydrogen sulfide => L-Cysteine. O-Acetyl-L-serine + Hydrogen sulfide <=> L-Cysteine + Acetate (R00897, EC 2.5.1.47). Catalysed by cysteine synthase: SSP2243.

## Lysine biosynthesis, acetyl-DAP pathway, aspartate => lysine (module M00525, partly present)
(1) L-Aspartate => 4-Phospho-L-aspartate. Reaction R00480 (SSP1357, SSP1439), as in step 1 of module M00017.
(2) 4-Phospho-L-aspartate => L-Aspartate 4-semialdehyde. Reaction R02291 (SSP1356), as in step 2 of module M00017.
(3) L-Aspartate 4-semialdehyde => (2S,4S)-4-Hydroxy-2,3,4,5-tetrahydrodipicolinate. L-Aspartate 4-semialdehyde + Pyruvate <=> (2S,4S)-4-Hydroxy-2,3,4,5-tetrahydrodipicolinate + H2O (R10147, EC 4.3.3.7). Catalysed by 4-hydroxy-tetrahydrodipicolinate synthase: SSP1355.
(4) (2S,4S)-4-Hydroxy-2,3,4,5-tetrahydrodipicolinate => 2,3,4,5-Tetrahydrodipicolinate. 2,3,4,5-Tetrahydrodipicolinate + NAD+ + H2O <=> (2S,4S)-4-Hydroxy-2,3,4,5-tetrahydrodipicolinate + NADH + H+ (R04198, EC 1.17.1.8). Catalysed by 4-hydroxy-tetrahydrodipicolinate reductase: SSP1354. Alternatively: 2,3,4,5-Tetrahydrodipicolinate + NADP+ + H2O <=> (2S,4S)-4-Hydroxy-2,3,4,5-tetrahydrodipicolinate + NADPH + H+ (R04199, EC 1.17.1.8). Catalysed by 4-hydroxy-tetrahydrodipicolinate reductase: SSP1354.
(5) 2,3,4,5-Tetrahydrodipicolinate => N-Acetyl-L-2-amino-6-oxopimelate. 2,3,4,5-Tetrahydrodipicolinate + Acetyl-CoA + H2O <=> N-Acetyl-L-2-amino-6-oxopimelate + CoA (R04364, EC 2.3.1.89). Catalysed by tetrahydrodipicolinate N-acetyltransferase: SSP1353.
(6) N-Acetyl-L-2-amino-6-oxopimelate => N6-Acetyl-LL-2,6-diaminoheptanedioate. N6-Acetyl-LL-2,6-diaminoheptanedioate + 2-Oxoglutarate <=> N-Acetyl-L-2-amino-6-oxopimelate + L-Glutamate (R04467, EC 2.6.1.-). Catalysed by aminotransferase: SSP1744.
(7) N6-Acetyl-LL-2,6-diaminoheptanedioate => LL-2,6-Diaminoheptanedioate. Reaction R02733. No gene is listed for this step.
(8) LL-2,6-Diaminoheptanedioate => meso-2,6-Diaminoheptanedioate. Reaction R02735. No gene is listed for this step.
(9) meso-2,6-Diaminoheptanedioate => L-Lysine. meso-2,6-Diaminoheptanedioate <=> L-Lysine + CO2 (R00451, EC 4.1.1.20). Catalysed by diaminopimelate decarboxylase: SSP1350.

## Histidine biosynthesis, PRPP => histidine (module M00026, partly present)
(1) 5-Phospho-alpha-D-ribose 1-diphosphate => 1-(5-Phospho-D-ribosyl)-ATP. 1-(5-Phospho-D-ribosyl)-ATP + Diphosphate <=> ATP + 5-Phospho-alpha-D-ribose 1-diphosphate (R01071, EC 2.4.2.17). Catalysed by ATP phosphoribosyltransferase: SSP0430.
(2) 1-(5-Phospho-D-ribosyl)-ATP => Phosphoribosyl-AMP. 1-(5-Phospho-D-ribosyl)-ATP + H2O <=> Phosphoribosyl-AMP + Diphosphate (R04035, EC 3.6.1.31). Catalysed by phosphoribosyl-AMP cyclohydrolase / phosphoribosyl-ATP pyrophosphohydrolase: SSP0423.
(3) Phosphoribosyl-AMP => 5-(5-Phospho-D-ribosylaminoformimino)-1-(5-phosphoribosyl)-imidazole-4-carboxamide. Phosphoribosyl-AMP + H2O <=> 5-(5-Phospho-D-ribosylaminoformimino)-1-(5-phosphoribosyl)-imidazole-4-carboxamide (R04037, EC 3.5.4.19). Catalysed by phosphoribosyl-AMP cyclohydrolase / phosphoribosyl-ATP pyrophosphohydrolase: SSP0423.
(4) 5-(5-Phospho-D-ribosylaminoformimino)-1-(5-phosphoribosyl)-imidazole-4-carboxamide <=> N-(5'-Phospho-D-1'-ribulosylformimino)-5-amino-1-(5''-phospho-D-ribosyl)-4-imidazolecarboxamide (R04640, EC 5.3.1.16). Catalysed by phosphoribosylformimino-5-aminoimidazole carboxamide ribotide isomerase: SSP0425.
(5) N-(5'-Phospho-D-1'-ribulosylformimino)-5-amino-1-(5''-phospho-D-ribosyl)-4-imidazolecarboxamide => D-erythro-1-(Imidazol-4-yl)glycerol 3-phosphate. N-(5'-Phospho-D-1'-ribulosylformimino)-5-amino-1-(5''-phospho-D-ribosyl)-4-imidazolecarboxamide + L-Glutamine <=> D-erythro-1-(Imidazol-4-yl)glycerol 3-phosphate + 1-(5'-Phosphoribosyl)-5-amino-4-imidazolecarboxamide + L-Glutamate (R04558, EC 4.3.2.10). Catalysed by imidazole glycerol-phosphate synthase subunit HisF: SSP0424; imidazole glycerol-phosphate synthase subunit HisH: SSP0426.
(6) D-erythro-1-(Imidazol-4-yl)glycerol 3-phosphate => 3-(Imidazol-4-yl)-2-oxopropyl phosphate. D-erythro-1-(Imidazol-4-yl)glycerol 3-phosphate <=> 3-(Imidazol-4-yl)-2-oxopropyl phosphate + H2O (R03457, EC 4.2.1.19). Catalysed by imidazoleglycerol-phosphate dehydratase: SSP0427.
(7) 3-(Imidazol-4-yl)-2-oxopropyl phosphate => L-Histidinol phosphate. L-Histidinol phosphate + 2-Oxoglutarate <=> 3-(Imidazol-4-yl)-2-oxopropyl phosphate + L-Glutamate (R03243, EC 2.6.1.9). Catalysed by histidinol-phosphate aminotransferase: SSP0428, SSP1995.
(8) L-Histidinol phosphate => L-Histidinol. Reaction R03013. No gene is listed for this step.
(9) L-Histidinol => L-Histidinal. L-Histidinol + NAD+ <=> L-Histidinal + NADH + H+ (R03012, EC 1.1.1.23). Catalysed by histidinol dehydrogenase: SSP0429.
(10) L-Histidinal => L-Histidine. L-Histidinal + H2O + NAD+ <=> L-Histidine + NADH + H+ (R01163, EC 1.1.1.23). Catalysed by histidinol dehydrogenase: SSP0429.

## Cysteine biosynthesis, methionine => cysteine (module M00609, partly present)
(1) L-Methionine => S-Adenosyl-L-methionine. Orthophosphate + Diphosphate + S-Adenosyl-L-methionine <=> ATP + L-Methionine + H2O (R00177, EC 2.5.1.6). Catalysed by S-adenosylmethionine synthetase: SSP0976.
(2) S-Adenosyl-L-methionine => S-Adenosyl-L-homocysteine. Reaction R10404. No gene is listed for this step.
(3) S-Adenosyl-L-homocysteine => S-Ribosyl-L-homocysteine. S-Adenosyl-L-homocysteine + H2O <=> S-Ribosyl-L-homocysteine + Adenine (R00194, EC 3.2.2.9). Catalysed by adenosylhomocysteine nucleosidase: SSP1159.
(4) S-Ribosyl-L-homocysteine => L-Homocysteine. S-Ribosyl-L-homocysteine <=> (S)-4,5-Dihydroxypentane-2,3-dione + L-Homocysteine (R01291, EC 4.4.1.21). Catalysed by S-ribosylhomocysteine lyase: SSP0751.
(5) L-Homocysteine => L-Cystathionine. O-Acetyl-L-serine + L-Homocysteine <=> L-Cystathionine + Acetate (R10305, EC 2.5.1.134). Catalysed by cystathionine beta-synthase (O-acetyl-L-serine): SSP0252.
(6) L-Cystathionine => L-Cysteine. L-Cystathionine + H2O <=> L-Cysteine + Ammonia + 2-Oxobutanoate (R01001, EC 4.4.1.1). Catalysed by cystathionine gamma-lyase / homocysteine desulfhydrase: SSP0253.

## Ornithine biosynthesis, glutamate => ornithine (module M00028, partly present)
(1) L-Glutamate => N-Acetyl-L-glutamate. Acetyl-CoA + L-Glutamate <=> CoA + N-Acetyl-L-glutamate (R00259, EC 2.3.1.1). Catalysed by glutamate N-acetyltransferase / amino-acid N-acetyltransferase: SSP0222.
(2) N-Acetyl-L-glutamate => N-Acetyl-L-glutamate 5-phosphate. ATP + N-Acetyl-L-glutamate <=> ADP + N-Acetyl-L-glutamate 5-phosphate (R02649, EC 2.7.2.8). Catalysed by acetylglutamate kinase: SSP0223.
(3) N-Acetyl-L-glutamate 5-phosphate => N-Acetyl-L-glutamate 5-semialdehyde. N-Acetyl-L-glutamate 5-semialdehyde + Orthophosphate + NADP+ <=> N-Acetyl-L-glutamate 5-phosphate + NADPH + H+ (R03443, EC 1.2.1.38). Catalysed by N-acetyl-gamma-glutamyl-phosphate reductase: SSP0221.
(4) N-Acetyl-L-glutamate 5-semialdehyde => N-Acetylornithine. Reaction R02283. No gene is listed for this step.
(5) N-Acetylornithine => L-Ornithine. N-Acetylornithine + L-Glutamate <=> L-Ornithine + N-Acetyl-L-glutamate (R02282, EC 2.3.1.35). Catalysed by glutamate N-acetyltransferase / amino-acid N-acetyltransferase: SSP0222.

## Phenylalanine biosynthesis, chorismate => phenylpyruvate => phenylalanine (module M00024, partly present)
(1) Chorismate <=> Prephenate (R01715, EC 5.4.99.5). Catalysed by chorismate mutase: SSP1116; 3-deoxy-7-phosphoheptulonate synthase / chorismate mutase: SSP1026.
(2) Prephenate => Phenylpyruvate. Prephenate <=> Phenylpyruvate + H2O + CO2 (R01373, EC 4.2.1.51). Catalysed by prephenate dehydratase: SSP0876.
(3) Phenylpyruvate => L-Phenylalanine. L-Phenylalanine + 2-Oxoglutarate <=> Phenylpyruvate + L-Glutamate (R00694, EC 2.6.1.9). Catalysed by histidinol-phosphate aminotransferase: SSP0428, SSP1995.

## Tyrosine biosynthesis, chorismate => HPP => tyrosine (module M00025, partly present)
(1) Chorismate => Prephenate. Reaction R01715 (SSP1116, SSP1026), as in step 1 of module M00024.
(2) Prephenate => 3-(4-Hydroxyphenyl)pyruvate. Prephenate + NAD+ <=> 3-(4-Hydroxyphenyl)pyruvate + CO2 + NADH + H+ (R01728, EC 1.3.1.12). Catalysed by prephenate dehydrogenase: SSP1387.
(3) 3-(4-Hydroxyphenyl)pyruvate => L-Tyrosine. L-Tyrosine + 2-Oxoglutarate <=> 3-(4-Hydroxyphenyl)pyruvate + L-Glutamate (R00734, EC 2.6.1.9). Catalysed by histidinol-phosphate aminotransferase: SSP0428, SSP1995.

## Isoleucine biosynthesis, pyruvate => 2-oxobutanoate (module M00535, partly present)
(1) Pyruvate => (R)-2-Methylmalate. Reaction R07399. No gene is listed for this step.
(2) (R)-2-Methylmalate => 2-Methylmaleate. (R)-2-Methylmalate <=> 2-Methylmaleate + H2O (R03896, EC 4.2.1.35). Catalysed by 3-isopropylmalate/(R)-2-methylmalate dehydratase large subunit: SSP0819; 3-isopropylmalate/(R)-2-methylmalate dehydratase small subunit: SSP0818.
(3) 2-Methylmaleate => D-erythro-3-Methylmalate. 2-Methylmaleate + H2O <=> D-erythro-3-Methylmalate (R03898, EC 4.2.1.35). Catalysed by 3-isopropylmalate/(R)-2-methylmalate dehydratase large subunit: SSP0819; 3-isopropylmalate/(R)-2-methylmalate dehydratase small subunit: SSP0818.
(4) D-erythro-3-Methylmalate => 2-Oxobutanoate. 2-Oxobutanoate + CO2 + NADH + H+ <=> D-erythro-3-Methylmalate + NAD+ (R00994, EC 1.1.1.85). Catalysed by 3-isopropylmalate dehydrogenase: SSP0820.

## Further reactions
  N-Succinyl-LL-2,6-diaminoheptanedioate => LL-2,6-Diaminoheptanedioate. N-Succinyl-LL-2,6-diaminoheptanedioate + H2O <=> Succinate + LL-2,6-Diaminoheptanedioate (R02734, EC 3.5.1.18). Catalysed by succinyl-diaminopimelate desuccinylase: SSP0224, SSP0346, SSP0368, SSP1012.
  L-Threonine => 2-Oxobutanoate. L-Threonine <=> 2-Oxobutanoate + Ammonia (R00996, EC 4.3.1.19). Catalysed by threonine dehydratase: SSP0817.
  L-Arginine => L-Ornithine + Urea. L-Arginine + H2O <=> L-Ornithine + Urea (R00551, EC 3.5.3.1). Catalysed by arginase: SSP0126, SSP0721.
  O-Phospho-L-homoserine => L-Threonine. O-Phospho-L-homoserine + H2O <=> L-Threonine + Orthophosphate (R01466, EC 4.2.3.1). Catalysed by threonine synthase: SSP1437.
  (S)-1-Pyrroline-5-carboxylate => L-Proline. L-Proline + NADP+ <=> (S)-1-Pyrroline-5-carboxylate + NADPH + H+ (R01251, EC 1.5.1.2). Catalysed by pyrroline-5-carboxylate reductase: SSP1250.
  3-Phospho-D-glycerate <=> 3-Phosphonooxypyruvate. 3-Phospho-D-glycerate + NAD+ <=> 3-Phosphonooxypyruvate + NADH + H+ (R01513, EC 1.1.1.95). Catalysed by D-3-phosphoglycerate dehydrogenase / 2-oxoglutarate reductase: SSP1039.
  L-Arogenate => L-Phenylalanine. L-Arogenate <=> L-Phenylalanine + H2O + CO2 (R00691, EC 4.2.1.51). Catalysed by prephenate dehydratase: SSP0876.
  D-Ribose 5-phosphate => 5-Phospho-alpha-D-ribose 1-diphosphate. ATP + D-Ribose 5-phosphate <=> AMP + 5-Phospho-alpha-D-ribose 1-diphosphate (R01049, EC 2.7.6.1). Catalysed by ribose-phosphate pyrophosphokinase: SSP2256.
  Pyruvate => Oxaloacetate. ATP + Pyruvate + HCO3- <=> ADP + Orthophosphate + Oxaloacetate (R00344, EC 6.4.1.1). Catalysed by pyruvate carboxylase: SSP1675.
  3-Methyl-2-oxobutanoic acid => alpha-Isopropylmalate. alpha-Isopropylmalate + CoA <=> Acetyl-CoA + 3-Methyl-2-oxobutanoic acid + H2O (R01213, EC 2.3.3.13). Catalysed by 2-isopropylmalate synthase: SSP0821.
  alpha-Isopropylmalate => (2R,3S)-3-Isopropylmalate. (2R,3S)-3-Isopropylmalate <=> alpha-Isopropylmalate (R10170, EC 4.2.1.33). Catalysed by 3-isopropylmalate/(R)-2-methylmalate dehydratase large subunit: SSP0819; 3-isopropylmalate/(R)-2-methylmalate dehydratase small subunit: SSP0818.
  (2R,3S)-3-Isopropylmalate => 4-Methyl-2-oxopentanoate. (2R,3S)-3-Isopropylmalate + NAD+ <=> 4-Methyl-2-oxopentanoate + CO2 + NADH + H+ (R10052, EC 1.1.1.85). Catalysed by 3-isopropylmalate dehydrogenase: SSP0820.
  L-Glutamate => L-Glutamine. ATP + L-Glutamate + Ammonia <=> ADP + Orthophosphate + L-Glutamine (R00253, EC 6.3.1.2). Catalysed by glutamine synthetase: SSP1451.
  L-Glutamine => L-Glutamate. 2 L-Glutamate + NADP+ <=> L-Glutamine + 2-Oxoglutarate + NADPH + H+ (R00114, EC 1.4.1.13). Catalysed by glutamate synthase (NADPH) large chain: SSP2284; glutamate synthase (NADPH) small chain: SSP2283.
  Glycine <=> L-Serine. 5,10-Methylenetetrahydrofolate + Glycine + H2O <=> Tetrahydrofolate + L-Serine (R00945, EC 2.1.2.1). Catalysed by glycine hydroxymethyltransferase: SSP0771.
  L-Serine => Pyruvate. L-Serine <=> Pyruvate + Ammonia (R00220, EC 4.3.1.17, 4.3.1.19). Catalysed by L-serine dehydratase: SSP1544, SSP1545; threonine dehydratase: SSP0817.
  (S)-1-Pyrroline-5-carboxylate => L-Proline. L-Proline + NAD+ <=> (S)-1-Pyrroline-5-carboxylate + NADH + H+ (R01248, EC 1.5.1.2). Catalysed by pyrroline-5-carboxylate reductase: SSP1250.
  O-Phospho-L-serine => L-Cysteine. O-Phospho-L-serine + Hydrogen sulfide <=> L-Cysteine + Orthophosphate (R07274, EC 2.5.1.47). Catalysed by cysteine synthase: SSP2243.
  L-Histidinol => L-Histidine. L-Histidinol + 2 NAD+ + H2O <=> L-Histidine + 2 NADH + 2 H+ (R01158, EC 1.1.1.23). Catalysed by histidinol dehydrogenase: SSP0429.
  L-Leucine <=> 4-Methyl-2-oxopentanoate. L-Leucine + 2-Oxoglutarate <=> 4-Methyl-2-oxopentanoate + L-Glutamate (R01090, EC 2.6.1.42). Catalysed by branched-chain amino acid aminotransferase: SSP2163.

## Modules complete in this genome
  Valine/isoleucine biosynthesis, pyruvate => valine / 2-oxobutanoate => isoleucine (M00019)
  Cysteine biosynthesis, serine => cysteine (M00021)
  Shikimate pathway, phosphoenolpyruvate + erythrose-4P => chorismate (M00022)
  Tryptophan biosynthesis, chorismate => tryptophan (M00023)
  Formaldehyde assimilation, ribulose monophosphate pathway (M00345)
  Citrate cycle, first carbon oxidation, oxaloacetate => 2-oxoglutarate (M00010)
  Glycolysis, core module involving three-carbon compounds (M00002)
  PRPP biosynthesis, ribose-5P => PRPP (M00005)
  Pentose phosphate pathway, non-oxidative phase, fructose-6P => ribose-5P (M00007)
  Methionine biosynthesis, aspartate => homoserine => methionine (M00017)
  Threonine biosynthesis, aspartate => homoserine => threonine (M00018)
  Isoleucine biosynthesis, threonine => 2-oxobutanoate => isoleucine (M00570)
  Pentose phosphate pathway, archaea, fructose-6P => ribose-5P (M00580)
  Leucine biosynthesis, 2-oxoisovalerate => 2-oxoisocaproate (M00432)
  Arginine biosynthesis, ornithine => arginine (M00844)
